AGORA2 Enterococcus faecalis Com7, a genome-scale metabolic model of Enterococcus faecalis Com7: subsystems with one or two reactions

Benzoate degradation
1. 4-oxalocrotonate tautomerase, EC 5.3.2.6
   2-Hydroxymuconate <=> 4-Oxalocrotonate  (cytosol)
   Genes: WOI_RS15920

Aminobenzoate degradation
1. 4-Nitrophenyl phosphate phosphohydrolase, EC 3.1.3.1, 3.1.3.2, 3.1.3.41
   4-nitrophenyl phosphate(2-) + H2O => H+ + phosphate + 4-Hydroxynitrobenzene, p-Nitrophenol  (cytosol)
   Genes: WOI_RS16425

Ascorbate and aldarate metabolism
1. L-ascorbate 6-phosphate lactonase, EC 3.1.1.-
   L-ascorbate-6-phosphate + H2O => 3-keto-L-gulonate-6-phosphate + H+  (cytosol)
   Genes: WOI_RS08820

Nucleotide sugar metabolism
1. Glucose-1-Phosphate Thymidylyltransferase, EC 2.7.7.24
   dTTP + D-Glucose 1-phosphate + H+ => dTDP-glucose(2-) + Diphosphate  (cytosol)
   Genes: WOI_RS13490
2. DTDPglucose 4, 6-Dehydratase, EC 4.2.1.46
   dTDP-glucose(2-) => dTDP-4-dehydro-6-deoxy-alpha-D-glucose(2-) + H2O  (cytosol)
   Genes: WOI_RS13405 or WOI_RS13480

Heparan sulfate degradation
1. B-galactosidase (Lactulose)
   H2O + Lactulose => D-Fructose + D-Galactose  (cytosol)
   Genes: 1169306.3.674_15.peg

tRNA Charging
1. glutamyl-tRNA reductase, EC 1.2.1.70
   L-Glutamyl-tRNA(Glu) + H+ + NADPH => L-Glutamate 1-semialdehyde + NADP+ + tRNA (Glu)  (cytosol)
2. Glutamyl-tRNA synthetase, EC 6.1.1.17
   ATP + L-glutamate + tRNA (Glu) => AMP + L-Glutamyl-tRNA(Glu) + Diphosphate  (cytosol)
   Genes: WOI_RS03900

Tetrahydrobiopterin metabolism
1. GTP Cyclohydrolase I, EC 3.5.4.16
   GTP + H2O => 7,8-dihydroneopterin 3-triphosphate(4-) + Formate + H+  (cytosol)
   Genes: 1169306.3.2829_1.peg

Miscellaneous
1. Carboxylic Acid Dissociation, EC 4.2.1.1
   CO2 + H2O <=> H+ + Bicarbonate  (cytosol)

Selenoamino acid metabolism
1. Cystathionine Gamma-Lyase, EC 4.4.1.1
   H2O + selenomethionine <=> 2-Oxobutanoate + Methaneselenol + Ammonium  (cytosol)
   Genes: 1169306.3.269.peg
2. Selenophosphate Synthase, EC 2.7.9.3
   ATP + H2O + Selenide => AMP + phosphate + Selenophosphate  (cytosol)
   Genes: WOI_RS14465

Biosynthesis of siderophore group nonribosomal peptides
1. isochorismatase, EC 3.3.2.1
   H2O + Isochorismate => 2,3-Dihydro-2,3-dihydroxybenzoate + Pyruvate  (cytosol)
   Genes: WOI_RS17000 or WOI_RS05615

Unassigned
1. Oxaloacetate Decarboxylase, EC 1.1.1.38, 1.1.1.40, 4.1.1.-, 4.1.1.3
   H+ + Oxaloacetate => CO2 + Pyruvate  (cytosol)
   Genes: WOI_RS03620 or WOI_RS03660 or WOI_RS03655 or WOI_RS03615
2. ATP:(R)-Glycerate 3-Phosphotransferase Ec:2.7.1.31
   ATP + D-glycerate => 3-Phospho-D-glycerate + ADP + H+  (cytosol)
   Genes: WOI_RS06690 or WOI_RS14835

Oxidative phosphorylation
1. Inorganic Diphosphatase, EC 3.6.1.1
   H2O + Diphosphate => H+ + 2 phosphate  (cytosol)
   Genes: WOI_RS10925

Lipoate metabolism
1. RE1944, EC 2.3.1.65
   ATP + Lipoate <=> lipoyl-AMP(1-) + Diphosphate  (cytosol)
   Genes: WOI_RS05955 or WOI_RS15305

Lipopolysaccharide biosynthesis
1. dTDP-4-dehydrorhamnose reductase, reversible, EC 1.1.1.133
   dTDP-4-dehydro-6-deoxy-L-mannose(2-) + H+ + NADPH <=> dTDP-L-rhamnose + NADP+  (cytosol)
   Genes: WOI_RS13475

Others
1. Peptide-methionine thioredoxin-disulfide S-oxidoreductase
   H2O + Peptide-L-methionine + Oxidized thioredoxin <=> Peptide-L-methionine (R)-S-oxide + Reduced thioredoxin  (cytosol)
   Genes: WOI_RS17340

Sulfur metabolism
1. Thioredoxin reductase (EC 1.8.1.9)
   H+ + NADPH + Oxidized thioredoxin <=> NADP+ + Reduced thioredoxin  (cytosol)
   Genes: WOI_RS09875 or WOI_RS16160